pcSecPichia_NG (edkerk/pcSecYeastSpecies): Tryptophan metabolism
Organism: Komagataella phaffii GS115
6 reactions.
The model file names no subsystems; reactions are grouped by the subsystem or pathway that their identifiers have in BiGG, VMH, KEGG or MetaCyc, so a group may be only a fragment of its pathway.

1. Quinolinate Synthase (Eukaryotic)
   2-Amino-3-carboxymuconate semialdehyde => H2O + H+ + Quinolinate  (cytoplasm)

2. 5-Hydroxyindoleacetaldehyde:oxygen oxidoreductase, EC 1.2.3.1
   H2O + Oxygen + 5-Hydroxyindoleacetaldehyde => H+ + H2O2 + 5-Hydroxyindoleacetate  (cytoplasm)

3. picolinic acid decarboxylase, EC 4.1.1.45
   H+ + 2-Amino-3-carboxymuconate semialdehyde => CO2 + 2-Aminomuconate semialdehyde  (cytoplasm)

4. aminomuconate-semialdehyde dehydrogenase, EC 1.2.1.32
   H2O + NAD+ + 2-Aminomuconate semialdehyde => 2 H+ + NADH + 2-Aminomuconate  (cytoplasm)

5. 2-aminomuconate reductase, EC 1.5.1.-
   H2O + H+ + NADH + 2-Aminomuconate => Ammonium + NAD+ + 2-Oxoadipate  (cytoplasm)

6. L-tryptophan:oxygen 2-oxidoreductase (decarboxylating), EC 1.4.3.2
   Oxygen + L-Tryptophan => H2O + CO2 + Indole-3-acetamide  (cytoplasm)